Phosphatidylethanolamine Biosynthesis PE(20:4(5Z,8Z,11Z,14Z)/22:2(13Z,16Z)) (SMP0082601, PW083619)

Organism: Bos taurus
Category: Metabolic

Summary
Phosphatidylethanolamines (PE) are a class of phospholipids that incorporate a phosphoric acid headgroup into a diacylglycerol backbone. They are the second most abundant phospholipid in eukaryotic cell membranes, and contrary to phosphatidylcholine, it is concentrated with phosphatidylserine in the cell membrane's inner leaflet. In the visualization, all enzymes that are dark green in colour are membrane-localized. The first pathway synthesizes phosphatidylethanolamine from ethanolamine via the Kennedy pathway. First, the cytosol-localized enzyme choline/ethanolamine kinase catalyzes the conversion of choline into phosphocholine. Second, choline-phosphate cytidylyltransferase, localized to the endoplasmic reticulum membrane, catalyzes the conversion of phosphocholine to CDP-choline. Last, choline/ethanolaminephosphotransferase catalyzes phosphatidylcholine biosynthesis from CDP-choline. It requires either magnesium or manganese ions as cofactors. Phosphatidylethanolamine is also synthesized from phosphatidylserine at the mitochondrial inner membrane by phosphatidylserine decarboxylase. Phosphatidylserine, itself, is synthesized using a base-exchange reaction with phosphatidylcholine. This reaction is catalyzed by phosphatidylserine synthase which is located in the endoplasmic reticulum membrane.

Proteins
Phosphatidylserine decarboxylase proenzyme, mitochondrial (PISD, Q58DH2); Ethanolamine-phosphate cytidylyltransferase (PCYT2, Q5EA75); Choline kinase alpha (CHKA, F1MI39); Phosphatidylserine synthase 1 (PTDSS1, Q2KHY9); Ethanolaminephosphotransferase 1 (SELENOI, Q17QM4)

Metabolites
Adenosine diphosphate; Adenosine triphosphate; CDP-Ethanolamine; Carbon dioxide; Choline; Cytidine monophosphate; Cytidine triphosphate; DG(20:4(5Z,8Z,11Z,14Z)/22:2(13Z,16Z)/0:0); Ethanolamine; Hydrogen Ion; L-Serine; O-Phosphoethanolamine; PC(20:4(5Z,8Z,11Z,14Z)/22:2(13Z,16Z)); PE(20:4(5Z,8Z,11Z,14Z)/22:2(13Z,16Z)); PS(20:4(5Z,8Z,11Z,14Z)/22:2(13Z,16Z)); Pyrophosphate

Steps
1. PC(20:4(5Z,8Z,11Z,14Z)/22:2(13Z,16Z)) + L-Serine => PS(20:4(5Z,8Z,11Z,14Z)/22:2(13Z,16Z)) + Choline; catalyst: Phosphatidylserine synthase 1 (PTDSS1); EC 2.7.8.-
2. Transport: PS(20:4(5Z,8Z,11Z,14Z)/22:2(13Z,16Z)) [Endoplasmic Reticulum Membrane] => PS(20:4(5Z,8Z,11Z,14Z)/22:2(13Z,16Z)) [Mitochondrial Inner Membrane]
3. PS(20:4(5Z,8Z,11Z,14Z)/22:2(13Z,16Z)) => PE(20:4(5Z,8Z,11Z,14Z)/22:2(13Z,16Z)) + Carbon dioxide; catalyst: Phosphatidylserine decarboxylase proenzyme, mitochondrial (PISD)
4. Transport: PE(20:4(5Z,8Z,11Z,14Z)/22:2(13Z,16Z)) [Endoplasmic Reticulum Membrane] => PE(20:4(5Z,8Z,11Z,14Z)/22:2(13Z,16Z)) [Mitochondrial Inner Membrane]
5. Ethanolamine + Adenosine triphosphate => Adenosine diphosphate + Hydrogen Ion + O-Phosphoethanolamine; catalyst: Choline kinase alpha (CHKA); EC 2.7.1.82
6. Cytidine triphosphate + O-Phosphoethanolamine => CDP-Ethanolamine + Pyrophosphate; catalyst: Ethanolamine-phosphate cytidylyltransferase (PCYT2); EC 2.7.7.14
7. DG(20:4(5Z,8Z,11Z,14Z)/22:2(13Z,16Z)/0:0) + CDP-Ethanolamine => Cytidine monophosphate + PE(20:4(5Z,8Z,11Z,14Z)/22:2(13Z,16Z)); catalyst: Ethanolaminephosphotransferase 1 (SELENOI)

Linked pathways
Phosphatidylcholine Biosynthesis via PC(20:4(5Z,8Z,11Z,14Z)/22:2(13Z,16Z))